One subsystem of Gut microbiome atlas model msp_0671, a genome-scale metabolic model of Turicibacter sanguinis 1 (metagenomic species pangenome msp_0671): 14 reactions.
The model file names no subsystems; reactions are grouped by the subsystem or pathway that their identifiers have in BiGG, VMH, KEGG or MetaCyc, so a group may be only a fragment of its pathway.

1. 5,6,7,8-Tetrahydrofolate:NAD+ oxidoreductase, EC 1.5.1.3
   NADH + H+ + Dihydrofolate → NAD + Tetrahydrofolate  (cytosol)

2. Formate:tetrahydrofolate ligase (ADP-forming), EC 3.5.4.9, 6.3.4.3
   ATP + Formate + Tetrahydrofolate → ADP + Phosphate + 10-Formyltetrahydrofolate  (cytosol)

3. 5,10-Methenyltetrahydrofolate 5-hydrolase(decyclizing), EC 3.5.4.9, 6.3.4.3
   H2O + 5-10-Methenyltetrahydrofolate ⇌ H+ + 10-Formyltetrahydrofolate  (cytosol)

4. 10-Formyltetrahydrofolate:L-methionyl-tRNA N-formyltransferase, EC 2.1.2.9
   10-Formyltetrahydrofolate + L-Methionyl-tRNA → H+ + Tetrahydrofolate + N-Formylmethionyl-tRNA  (cytosol)

5. dihydrofolate reductase, EC 1.5.1.3
   2 NADP + Tetrahydrofolate → 2 NADPH + 2 H+ + Folate  (cytosol)

6. 5,6,7,8-Tetrahydrofolate:NAD+ oxidoreductase, EC 1.5.1.3
   2 NAD + Tetrahydrofolate ⇌ 2 NADH + 2 H+ + Folate  (cytosol)

7. 5,6,7,8-Tetrahydrofolate:NADP+ oxidoreductase, EC 1.5.1.3
   NADPH + H+ + Dihydrofolate → NADP + Tetrahydrofolate  (cytosol)

8. 5,10-methylenetetrahydrofolate:NADP+ oxidoreductase, EC 1.5.1.5
   NADP + 5-10-Methylenetetrahydrofolate ⇌ NADPH + 5-10-Methenyltetrahydrofolate  (cytosol)

9. rxn03005, EC 2.1.2.2
   H2O + 5-10-Methenyltetrahydrofolate + GAR → 2 H+ + Tetrahydrofolate + N-Formyl-GAR  (cytosol)

10. 5-methyltetrahydrofolate:NADP+ oxidoreductase, EC 1.5.1.20, 1.7.99.5
   NADPH + H+ + 5-10-Methylenetetrahydrofolate → NADP + 5-Methyltetrahydrofolate  (cytosol)

11. Dihydrofolate:NAD+ oxidoreductase, EC 1.5.1.3
   NAD + Dihydrofolate → NADH + H+ + Folate  (cytosol)

12. Dihydrofolate:NADP+ oxidoreductase, EC 1.5.1.3
   NADP + Dihydrofolate → NADPH + H+ + Folate  (cytosol)

13. 5-Formyltetrahydrofolate cyclo-ligase (ADP-forming), EC 6.3.3.2
   ATP + 5-Formyltetrahydrofolate → ADP + Phosphate + 5-10-Methenyltetrahydrofolate  (cytosol)

14. 5-methyltetrahydrofolate:NAD+ oxidoreductase, EC 1.5.1.20
   NADH + H+ + 5-10-Methylenetetrahydrofolate → NAD + 5-Methyltetrahydrofolate  (cytosol)

Subsystem: One carbon pool by folate